742723.0 (lanl/friendlyNets): glycine biosynthesis II
Organism: Lachnospiraceae bacterium 2_1_46FAA
3 reactions.
The model file names no subsystems; reactions are grouped by the subsystem or pathway that their identifiers have in BiGG, VMH, KEGG or MetaCyc, so a group may be only a fragment of its pathway.

reaction | equation | compartment | EC | gene rule | PMID
rxn25042_c0: RXN-8629 | DIHYDROLIPOYL-GCVH + NAD => PROTEIN-LIPOYLLYSINE + NADH + H+ | cytosol | 1.8.1.4 | - | -
rxn19764_c0: glycine:H-protein-lipoyllysine oxidoreductase (decarboxylating, acceptor-amino-methylating) | Glycine + H+ + PROTEIN-LIPOYLLYSINE => CO2 + AMINOMETHYLDIHYDROLIPOYL-GCVH | cytosol | 1.4.4.2 | - | -
rxn19766_c0: [protein]-8-S-aminomethyldihydrolipoyllysine:tetrahydrofolate aminomethyltransferase (ammonia-forming) | AMINOMETHYLDIHYDROLIPOYL-GCVH + Tetrahydrofolate => NH3 + 5-10-Methylenetetrahydrofolate + DIHYDROLIPOYL-GCVH | cytosol | 2.1.2.10 | - | -